A KEGG organism pathway
Organism: Vibrio cholerae O1 El Tor MS6 (Prokaryotes > Bacteria > other Gammaproteobacteria > Vibrio)
Derived from the reference map by orthology, which does not show that the pathway is active here.

## Genes
  MS6_0779: chaperone protein HtpG [K04079]
  MS6_t0019: tRNA-Met [K14230]
  MS6_t0021: tRNA-Met [K14230]
  MS6_t0022: tRNA-Met [K14230]
  MS6_t0035: tRNA-Met [K14230]
  MS6_t0045: tRNA-Met [K14230]
  MS6_t0061: tRNA-Met [K14230]
  MS6_t0064: tRNA-Met [K14230]
  MS6_t0070: tRNA-Met [K14230]
  MS6_0661: chaperone protein DnaK [K04043]
  MS6_2380: heat shock protein 60 family chaperone GroEL [K04077; EC 5.6.1.7]
  MS6_A0862: heat shock protein 60 family chaperone GroEL [K04077; EC 5.6.1.7]

This pathway is Integrated stress response (ISR) signaling pathway - Vibrio cholerae O1 El Tor MS6.
KEGG pathway vcs04156
Class: Cellular Processes > Cell growth and death
